superpathway of chorismate metabolism in Phocaeicola coprophilus DSM 18228 = JCM 13818
Subsystem of . (ModelSEED/MicrobiomeNotebooks), a genome-scale metabolic model of Phocaeicola coprophilus DSM 18228 = JCM 13818. It holds 3 reactions and 3 genes.
The model file names no subsystems; reactions are grouped by the subsystem or pathway that their identifiers have in BiGG, VMH, KEGG or MetaCyc, so a group may be only a fragment of its pathway.

1. 1,4-dihydroxy-2-naphthoate octaprenyltransferase, EC 2.5.1.74
   1-4-Dihydroxy-2-naphthoate + Farnesylfarnesylgeraniol → CO2 + PPi + 2-Demethylmenaquinol 8  (cytosol)
   Genes: BCCKNC_06865

2. S-adenosylmethione:2-demthylmenaquinole methyltransferase (menaquinone 8), EC 2.1.1.163
   S-Adenosyl-L-methionine + 2-Demethylmenaquinol 8 ⇌ S-Adenosyl-homocysteine + H+ + Menaquinol 8  (cytosol)
   Genes: BCCKNC_12400

3. GTP 7,8-8,9-dihydrolase, EC 3.5.4.16
   H2O + GTP → Formate + H+ + 7,8-Dihydroneopterin 3'-triphosphate  (cytosol)
   Genes: BCCKNC_07065

Genes: BCCKNC_06865, BCCKNC_07065, BCCKNC_12400